Fatty acid oxidation in Fusobacterium nucleatum subsp animalis 7 1
Subsystem of AGORA2 Fusobacterium nucleatum subsp animalis 7 1, a genome-scale metabolic model of Fusobacterium nucleatum subsp animalis 7 1, version 2.01. It holds 9 reactions and 5 genes.

reaction | equation | compartment | EC | gene rule | PMID
ACACT2r: acetyl-CoA C-acyltransferase (butanoyl-CoA) (r) | Acetyl-CoA + Butanoyl-CoA <=> 3-Oxohexanoyl-CoA + Coenzyme A | cytosol | 2.3.1.16 | 457405.3.peg.884 or 457405.3.peg.884 | -
ACACT3r: acetyl-CoA C-acyltransferase (hexanoyl-CoA) (r) | Acetyl-CoA + Hexanoyl-CoA (n-C6:0CoA) <=> 3-Oxooctanoyl-CoA + Coenzyme A | cytosol | 2.3.1.16 | 457405.3.peg.884 | -
ACACT4r: acetyl-CoA C-acyltransferase (octanoyl-CoA) (r) | Acetyl-CoA + Octanoyl-CoA (n-C8:0CoA) <=> 3-Oxodecanoyl-CoA + Coenzyme A | cytosol | 2.3.1.16 | 457405.3.peg.884 | -
ACACT5r: acetyl-CoA C-acyltransferase (decanoyl-CoA) (r) | Acetyl-CoA + Decanoyl-CoA (n-C10:0CoA) <=> 3-Oxododecanoyl-CoA + Coenzyme A | cytosol | 2.3.1.16 | 457405.3.peg.884 | -
ACACT6r: acetyl-CoA C-acyltransferase (dodecanoyl-CoA) (r) | Acetyl-CoA + Dodecanoyl-CoA (n-C12:0CoA) <=> 3-Oxotetradecanoyl-CoA + Coenzyme A | cytosol | 2.3.1.16 | 457405.3.peg.884 | -
ACACT7r: acetyl-CoA C-acyltransferase (tetradecanoyl-CoA) (r) | Acetyl-CoA + Tetradecanoyl-CoA (n-C14:0CoA) <=> 3-oxopalmitoyl-CoA(4-) + Coenzyme A | cytosol | 2.3.1.16 | 457405.3.peg.884 | -
ACCOAC: Acetyl Coenzyme A Carboxylase | Acetyl-CoA + ATP + Bicarbonate => ADP + proton + Malonyl-CoA + hydrogenphosphate | cytosol | 6.4.1.2 | 457405.3.peg.1911 | -
MCOATA: Malonyl Coenzyme A-Acp Transacylase | acyl carrier protein + Malonyl-CoA <=> Coenzyme A + Malonyl-[acyl-carrier protein] | cytosol | 2.3.1.85 | 457405.3.peg.1854 | -
ACOATA: Acetyl Coenzyme A Acp Transacylase | acyl carrier protein + Acetyl-CoA <=> Acetyl-ACP + Coenzyme A | cytosol | 2.3.1.38 | 457405.3.peg.1853 and 457405.3.peg.1856 | -

Genes: 457405.3.peg.884, 457405.3.peg.1911, 457405.3.peg.1853, 457405.3.peg.1856, 457405.3.peg.1854